Energy Metabolism in an organism or community that the file does not name
Subsystem of SRR9220657.asm1 (Gibbons-Lab/2021_microbiome_course_data), a genome-scale metabolic model of an organism or community that the file does not name. It holds 7 reactions and 15 genes.
The model file names no subsystems; reactions are grouped by the subsystem or pathway that their identifiers have in BiGG, VMH, KEGG or MetaCyc, so a group may be only a fragment of its pathway.

1. Cytochrome-c oxidase (2 protons translocated) periplasm (CYOO2pp), EC 1.9.3.1
   2 Ferrocytochrome C [cytosol] + 4 H+ [cytosol] + 0.5 O2 [cytosol] -> 2 Ferricytochrome c [cytosol] + H2O [cytosol] + 2 H+ [periplasm]
   Genes: k141_56_62 and k141_56_63
   MetaNetX MNXR138189

2. Cytochrome b Cytochrome c electron transfer (CYTBCYTC)
   Ferricytochrome c + Ferrocytochrome c C42H53FeN8O6S2 <-> Ferricytochrome b + Ferrocytochrome C  (cytosol)
   Genes: k141_188_9
   MetaNetX MNXR138199

3. Cytochrome b Menaquinone oxidoreductase (CYTBMQOR2pp)
   2 Ferricytochrome b [cytosol] + Menaquinol 8 [cytosol] -> 2 Ferrocytochrome c C42H53FeN8O6S2 [cytosol] + 2 H+ [periplasm] + Menaquinone 8 [cytosol]
   Genes: k141_183_59
   MetaNetX MNXR97034

4. Menaquinone:FAD oxidoreductase (FADMQOR)
   FADH2 + Menaquinone 8 -> FAD + Menaquinol 8  (cytosol)
   Genes: k141_117_209 or k141_183_87 or k141_183_88
   MetaNetX MNXR99213

5. Menaquinone cytochrome oxidoreductase (periplasmic) 3 proton translocated / 2e- (CYTMQOR3pp)
   2 Ferricytochrome c [cytosol] + H+ [cytosol] + Menaquinol 8 [cytosol] -> 2 Ferrocytochrome C [cytosol] + 3 H+ [periplasm] + Menaquinone 8 [cytosol]
   Genes: k141_116_26
   MetaNetX MNXR138201

6. Formate Dehydrogenase (menaquinone-8) (periplasm) 2 protons (FDH5r2pp), EC 1.2.2.1
   Formate [periplasm] + 3 H+ [cytosol] + Menaquinone 8 [cytosol] -> CO2 [periplasm] + 2 H+ [periplasm] + Menaquinol 8 [cytosol]
   Genes: k141_15_21 and k141_15_22
   MetaNetX MNXR99482

7. Hydrogenase (menaquinone8: 2 protons) (HYD2)
   Hydrogen [cytosol] + 2 H+ [cytosol] + Menaquinone 8 [cytosol] -> 2 H+ [extracellular space] + Menaquinol 8 [cytosol]
   Genes: k141_127_96 and k141_54_66 and k141_88_270 and k141_88_271 and k141_88_288
   Rhea 29051, 29052; MetaNetX MNXR100754

Genes: k141_56_62, k141_56_63, k141_188_9, k141_183_59, k141_116_26, k141_117_209, k141_183_87, k141_183_88, k141_15_21, k141_15_22, k141_127_96, k141_54_66, k141_88_270, k141_88_271, k141_88_288